Cardiolipin Biosynthesis CL(16:0/18:1(11Z)/20:4(5Z,8Z,11Z,14Z)/18:1(11Z)) (SMP0027188, PW028065)

Organism: Homo sapiens
Category: Metabolic

Summary:
Cardiolipin (CL) is an important component of the inner mitochondrial membrane where it constitutes about 20% of the total lipid composition. It is essential for the optimal function of numerous enzymes that are involved in mitochondrial energy metabolism. (Wikipedia) Cardiolipin biosynthesis occurs mainly in the mitochondria, but there also exists an alternative synthesis route for CDP-diacylglycerol that takes place in the endoplasmic reticulum. This second route may supplement this pathway. All membrane-localized enzymes are coloured dark green in the image. First, dihydroxyacetone phosphate (or glycerone phosphate) from glycolysis is used by the cytosolic enzyme glycerol-3-phosphate dehydrogenase [NAD(+)] to synthesize sn-glycerol 3-phosphate. Second, the mitochondrial outer membrane enzyme glycerol-3-phosphate acyltransferase esterifies an acyl-group to the sn-1 position of sn-glycerol 3-phosphate to form 1-acyl-sn-glycerol 3-phosphate (lysophosphatidic acid or LPA). Third, the enzyme 1-acyl-sn-glycerol-3-phosphate acyltransferase converts LPA into phosphatidic acid (PA or 1,2-diacyl-sn-glycerol 3-phosphate) by esterifying an acyl-group to the sn-2 position of the glycerol backbone. PA is then transferred to the inner mitochondrial membrane to continue cardiolipin synthesis. Fourth, magnesium-dependent phosphatidate cytidylyltransferase catalyzes the conversion of PA into CDP-diacylglycerol. Fifth, CDP-diacylglycerol--glycerol-3-phosphate 3-phosphatidyltransferase synthesizes phosphatidylglycerophosphate (PGP). Sixth, phosphatidylglycerophosphatase and protein-tyrosine phosphatase dephosphorylates PGP to form phosphatidylglycerol (PG). Last, cardiolipin synthase catalyzes the synthesis of cardiolipin by transferring a phosphatidyl group from a second CDP-diacylglycerol to PG. It requires a divalent metal cation cofactor.

Reactions and transport:
1. NADH + Dihydroxyacetone phosphate + Hydrogen Ion => NAD + Glycerol 3-phosphate; catalysed by Glycerol-3-phosphate dehydrogenase [NAD(+)], cytoplasmic (GPD1)
2. Palmityl-CoA + Glycerol 3-phosphate => Coenzyme A + LPA(16:0/0:0); catalysed by Glycerol-3-phosphate acyltransferase 1, mitochondrial (GPAM)
3. LPA(16:0/0:0) + cis-Vaccenoyl-CoA => Coenzyme A + PA(16:0/18:1(11Z)); catalysed by 1-acyl-sn-glycerol-3-phosphate acyltransferase epsilon (AGPAT5)
4. Cytidine triphosphate + PA(16:0/18:1(11Z)) => CDP-DG(16:0/18:1(11Z)) + Pyrophosphate; catalysed by Phosphatidate cytidylyltransferase 2 (CDS2); EC 2.7.7.41
5. CDP-DG(16:0/18:1(11Z)) + Glycerol 3-phosphate => Cytidine monophosphate + PGP(16:0/18:1(11Z)); catalysed by CDP-diacylglycerol--glycerol-3-phosphate 3-phosphatidyltransferase, mitochondrial (PGS1); EC 2.7.8.5
6. Water + PGP(16:0/18:1(11Z)) => PG(16:0/18:1(11Z)) + Phosphate; catalysed by Phosphatidylglycerophosphatase and protein-tyrosine phosphatase 1 (PTPMT1)
7. CDP-DG(20:4(5Z,8Z,11Z,14Z)/18:1(11Z)) + PG(16:0/18:1(11Z)) => Cytidine monophosphate + CL(16:0/18:1(11Z)/20:4(5Z,8Z,11Z,14Z)/18:1(11Z)); catalysed by Cardiolipin synthase (CRLS1)

Linked pathways:
Glycolysis via Dihydroxyacetone phosphate

Proteins:
Phosphatidate cytidylyltransferase 2 (CDS2, O95674); Cardiolipin synthase (CRLS1, Q9UJA2); CDP-diacylglycerol--glycerol-3-phosphate 3-phosphatidyltransferase, mitochondrial (PGS1, Q32NB8); Glycerol-3-phosphate acyltransferase 1, mitochondrial (GPAM, Q9HCL2); Glycerol-3-phosphate dehydrogenase [NAD(+)], cytoplasmic (GPD1, P21695); Phosphatidylglycerophosphatase and protein-tyrosine phosphatase 1 (PTPMT1, Q8WUK0); 1-acyl-sn-glycerol-3-phosphate acyltransferase epsilon (AGPAT5, Q9NUQ2)

Metabolites:
CDP-DG(16:0/18:1(11Z)); CDP-DG(20:4(5Z,8Z,11Z,14Z)/18:1(11Z)); CL(16:0/18:1(11Z)/20:4(5Z,8Z,11Z,14Z)/18:1(11Z)); Coenzyme A; Cytidine monophosphate; Cytidine triphosphate; Dihydroxyacetone phosphate; Glycerol 3-phosphate; Hydrogen Ion; LPA(16:0/0:0); NAD; NADH; PA(16:0/18:1(11Z)); PG(16:0/18:1(11Z)); PGP(16:0/18:1(11Z)); Palmityl-CoA; Phosphate; Pyrophosphate; Water; cis-Vaccenoyl-CoA

References:
PMID 16678169, PMID 21173190, PMID 22409430, PMID 18238778, PMID 16460752, PMID 24549054, PMID 7772607, PMID 14702039, PMID 17974005